Pyrimidine metabolism in Loigolactobacillus coryniformis subsp. coryniformis KCTC 3167 = DSM 20001
Subsystem of Lactobacillus coryniformis subsp. coryniformis KCTC 3167 (Tjmoutinho/Lactobacillus), a genome-scale metabolic model of Loigolactobacillus coryniformis subsp. coryniformis KCTC 3167 = DSM 20001. It holds 36 reactions and 41 genes.
The model file names no subsystems; reactions are grouped by the subsystem or pathway that their identifiers have in BiGG, VMH, KEGG or MetaCyc, so a group may be only a fragment of its pathway.

reaction | equation | compartment | EC | gene rule | PMID
ATP:CMP phosphotransferase | ATP + CMP + H+ ⇌ ADP + CDP | cytosol | 2.7.4.14, 2.7.4.25 | 913848_._3_._peg_._772 | -
2'-Deoxycytidine diphosphate:oxidized-thioredoxin 2'-oxidoreductase | CDP + trdrd → H2O + dCDP + trdox | cytosol | 1.17.4.1 | 913848_._3_._peg_._189 and 913848_._3_._peg_._445 and 913848_._3_._peg_._446 | -
ATP:dCMP phosphotransferase | ATP + H+ + dCMP ⇌ ADP + dCDP | cytosol | 2.7.4.14, 2.7.4.25 | 913848_._3_._peg_._772 | -
NADPH:oxidized-thioredoxin oxidoreductase | NADPH + H+ + trdox ⇌ NADP + trdrd | cytosol | 1.6.4.5, 1.8.1.9 | 913848_._3_._peg_._103 or 913848_._3_._peg_._2242 or 913848_._3_._peg_._2281 | -
2'-Deoxyuridine 5'-triphosphate:oxydized-thioredoxin 2'-oxidoreductase | CTP + trdrd → H2O + dCTP + trdox | cytosol | 1.17.4.2 | 913848_._3_._peg_._437 | -
2'-Deoxyuridine 5'-triphosphate:oxydized-thioredoxin 2'-oxidoreductase | UTP + trdrd → H2O + dUTP + trdox | cytosol | 1.17.4.2 | 913848_._3_._peg_._437 | -
dUTP nucleotidohydrolase | H2O + dUTP → PPi + 2 H+ + dUMP | cytosol | 3.6.1.19, 3.6.1.23 | 913848_._3_._peg_._425 or 913848_._3_._peg_._1203 | -
ATP:deoxyuridine 5'-phosphotransferase | ATP + Deoxyuridine ⇌ ADP + H+ + dUMP | cytosol | 2.7.1.21 | 913848_._3_._peg_._662 | -
ATP:dUMP phosphotransferase | ATP + H+ + dUMP ⇌ ADP + dUDP | cytosol | 2.7.4.4, 2.7.4.9 | 913848_._3_._peg_._1737 | -
5,10-Methylenetetrahydrofolate:dUMP C-methyltransferase | 5-10-Methylenetetrahydrofolate + dUMP → dTMP + Dihydrofolate | cytosol | 2.1.1.45 | 913848_._3_._peg_._757 | -
ATP:thymidine 5'-phosphotransferase | ATP + Thymidine ⇌ ADP + H+ + dTMP | cytosol | 2.7.1.21 | 913848_._3_._peg_._662 | -
ATP:dTMP phosphotransferase | ATP + H+ + dTMP ⇌ ADP + dTDP | cytosol | 2.7.4.12, 2.7.4.13, 2.7.4.9 | 913848_._3_._peg_._456 | -
2'-Deoxyuridine 5'-diphosphate:oxidized-thioredoxin 2'-oxidoreductase | UDP + trdrd → H2O + dUDP + trdox | cytosol | 1.17.4.1 | 913848_._3_._peg_._189 and 913848_._3_._peg_._445 and 913848_._3_._peg_._446 | -
dCMP aminohydrolase | H2O + H+ + dCMP → NH3 + dUMP | cytosol | 3.5.4.12 | 913848_._3_._peg_._534 | -
Orotidine-5'-phosphate:diphosphate phospho-alpha-D-ribosyl-transferase | PRPP + Orotate → PPi + H+ + Orotidylic acid | cytosol | 2.4.2.10 | 913848_._3_._peg_._729 or 913848_._3_._peg_._506 | -
orotidine-5'-phosphate carboxy-lyase (UMP-forming) | H+ + Orotidylic acid → CO2 + UMP | cytosol | 4.1.1.23 | 913848_._3_._peg_._728 | -
GTP:uridine 5'-phosphotransferase | GTP + Uridine ⇌ GDP + H+ + UMP | cytosol | 2.7.1.48 | 913848_._3_._peg_._1697 | -
ATP:UMP phosphotransferase | ATP + H+ + UMP ⇌ ADP + UDP | cytosol | 2.7.4.14, 2.7.4.22, 2.7.4.4 | 913848_._3_._peg_._2338 or 913848_._3_._peg_._1737 | -
ATP:uridine 5'-phosphotransferase | ATP + Uridine ⇌ ADP + H+ + UMP | cytosol | 2.7.1.48 | 913848_._3_._peg_._1697 | -
ITP:uridine 5'-phosphotransferase | ITP + Uridine ⇌ H+ + IDP + UMP | cytosol | 2.7.1.48 | 913848_._3_._peg_._1697 | -
ITP:cytidine 5'-phosphotransferase | ITP + Cytidine ⇌ CMP + H+ + IDP | cytosol | 2.7.1.48 | 913848_._3_._peg_._772 | -
(S)-Dihydroorotate amidohydrolase | H2O + S-Dihydroorotate ⇌ H+ + N-Carbamoyl-L-aspartate | cytosol | 3.5.2.3 | 913848_._3_._peg_._723 | -
GTP:cytidine 5'-phosphotransferase | GTP + Cytidine ⇌ GDP + CMP + H+ | cytosol | 2.7.1.-, 2.7.1.48 | 913848_._3_._peg_._1697 | -
5,6-Dihydrouracil:NAD+ oxidoreductase | NAD + Hydrouracil ⇌ NADH + H+ + Uracil | cytosol | 1.3.1.1 | 913848_._3_._peg_._2007 | -
uracil hydro-lyase (adding D-ribose 5-phosphate;pseudouridine-5'-phosphate-forming) | Uracil + ribose-5-phosphate → H2O + Pseudouridine 5'-phosphate | cytosol | 3.2.-.-, 4.2.1.70 | (913848_._3_._peg_._1641 or 913848_._3_._peg_._719 or 913848_._3_._peg_._832 or 913848_._3_._peg_._949) and 913848_._3_._peg_._1590 and 913848_._3_._peg_._777 | -
UMP:diphosphate phospho-alpha-D-ribosyltransferase | Uracil + PRPP → PPi + H+ + UMP | cytosol | 2.4.2.9 | 913848_._3_._peg_._657 and 913848_._3_._peg_._720 | -
Uridine:phosphate alpha-D-ribosyltransferase | Phosphate + Uridine ⇌ Uracil + Ribose 1-phosphate | cytosol | 2.4.2.2, 2.4.2.3 | 913848_._3_._peg_._1749 | -
UTP:L-glutamine amido-ligase (ADP-forming) | H2O + ATP + L-Glutamine + UTP → ADP + Phosphate + L-Glutamate + CTP + 2 H+ | cytosol | 6.3.4.2 | 913848_._3_._peg_._327 or 913848_._3_._peg_._108 | -
UTP:ammonia ligase(ADP-forming) | ATP + NH3 + UTP ⇌ ADP + Phosphate + CTP + 2 H+ | cytosol | 6.3.4.2 | 913848_._3_._peg_._327 or 913848_._3_._peg_._108 | -
hydrogen-carbonate:L-glutamine amido-ligase (ADP-forming, carbamate-phosphorylating) | H2O + 2 ATP + L-Glutamine + H2CO3 → 2 ADP + Phosphate + L-Glutamate + 2 H+ + Carbamoylphosphate | cytosol | 6.3.5.5 | (913848_._3_._peg_._2185 or 913848_._3_._peg_._725) and (913848_._3_._peg_._2186 or 913848_._3_._peg_._724) | -
Carbamoyl-phosphate:L-aspartate carbamoyltransferase | L-Aspartate + Carbamoylphosphate → Phosphate + H+ + N-Carbamoyl-L-aspartate | cytosol | 2.1.3.2 | 913848_._3_._peg_._722 | -
ATP:cytidine 5'-phosphotransferase | ATP + Cytidine ⇌ ADP + CMP + H+ | cytosol | 2.7.1.-, 2.7.1.213, 2.7.1.48 | 913848_._3_._peg_._1697 | -
UTP:cytidine 5'-phosphotransferase | UTP + Cytidine ⇌ UDP + CMP + H+ | cytosol | 2.7.1.48 | 913848_._3_._peg_._1697 | -
Deoxycytidine aminohydrolase | H2O + H+ + Deoxycytidine → NH3 + Deoxyuridine | cytosol | 3.5.4.14, 3.5.4.5 | 913848_._3_._peg_._1533 or 913848_._3_._peg_._1727 or 913848_._3_._peg_._1728 | -
Cytidine aminohydrolase | H2O + H+ + Cytidine → NH3 + Uridine | cytosol | 3.5.4.5 | 913848_._3_._peg_._1533 or 913848_._3_._peg_._1727 or 913848_._3_._peg_._1728 | -
5,6-Dihydrothymine:NAD+ oxidoreductase | NAD + Dihydrothymine ⇌ NADH + H+ + Thymine | cytosol | 1.3.1.1 | 913848_._3_._peg_._2007 | -